Ubiquinone and other terpenoid-quinone biosynthesis in Xylella fastidiosa (strain GB514)
Subsystem of Path2Models BMID000000142089, a genome-scale metabolic model of Xylella fastidiosa (strain GB514). It holds 18 reactions and 9 genes.
The model assigns no subsystems; reactions are grouped by the KEGG pathway of their KEGG reaction, so a group may be only a fragment of its pathway. Arrows are two-way because the pipeline did not curate directions.

reaction | equation | compartment | EC | gene rule | PMID
S-adenosyl-L-methionine:3-(all-trans-octaprenyl)benzene-1,2-diol 2-O-methyltransferase | H(+) + 2-methoxy-6-(all-trans-octaprenyl)phenol + S-adenosyl-L-homocysteine ⇌ S-adenosyl-L-methionine + 3-(all-trans-octaprenyl)benzene-1,2-diol | intracellular | 2.1.1.222, 2.1.1.64 | XFLM_01645 | -
R04987 | 3-(all-trans-octaprenyl)benzene-1,2-diol + H2O + NADP(+) ⇌ H(+) + 2-octaprenylphenol + dioxygen + NADPH | intracellular | 1.14.13.- | XFLM_10910 | -
2-polyprenylphenol,NADPH:oxygen oxidoreductase (6-hydroxylating) | H2O + NADP(+) + 2-Polyprenyl-6-hydroxyphenol ⇌ H(+) + dioxygen + 2-Polyprenylphenol + NADPH | intracellular | - | XFLM_10910 | -
R08775 | H2O + NADP(+) + 2-Polyprenyl-3-methyl-5-hydroxy-6-methoxy-1,4-benzoquinone ⇌ H(+) + dioxygen + NADPH + 2-Polyprenyl-3-methyl-6-methoxy-1,4-benzoquinone | intracellular | 1.14.13.- | XFLM_09360 or XFLM_03645 | -
R08774 | S-adenosyl-L-homocysteine + 2-Polyprenyl-3-methyl-6-methoxy-1,4-benzoquinone ⇌ S-adenosyl-L-methionine + 2-Polyprenyl-6-methoxy-1,4-benzoquinone | intracellular | 2.1.1.201 | XFLM_09115 | -
R08773 | H2O + 2-Polyprenyl-6-methoxy-1,4-benzoquinone ⇌ dioxygen + 2-Polyprenyl-6-methoxyphenol | intracellular | 1.14.13.- | XFLM_03640 | -
S-adenosyl-L-methionine:3-polyprenylcatechol 1-O-methyltransferase | H(+) + S-adenosyl-L-homocysteine + 2-Polyprenyl-6-methoxyphenol ⇌ S-adenosyl-L-methionine + 2-Polyprenyl-6-hydroxyphenol | intracellular | 2.1.1.222 | XFLM_01645 | -
R08781 | S-adenosyl-L-homocysteine + Ubiquinone ⇌ S-adenosyl-L-methionine + 2-Polyprenyl-3-methyl-5-hydroxy-6-methoxy-1,4-benzoquinone | intracellular | 2.1.1.114, 2.1.1.64 | XFLM_01645 | -
R05614 | H(+) + S-adenosyl-L-homocysteine + Ubiquinone-8 ⇌ S-adenosyl-L-methionine + 5-hydroxy-6-methoxy-3-methyl-2-octaprenyl-1,4-benzoquinone | intracellular | 2.1.1.64 | XFLM_01645 | -
2-Octaprenyl-3-methyl-6-methoxy-1,4-benzoquinone ,NADPH2:oxygen oxidoreductase | H2O + NADP(+) + 5-hydroxy-6-methoxy-3-methyl-2-octaprenyl-1,4-benzoquinone ⇌ H(+) + dioxygen + NADPH + 2-Octaprenyl-3-methyl-6-methoxy-1,4-benzoquinone | intracellular | 1.14.13.- | XFLM_03645 | -
methyltransferase | H(+) + S-adenosyl-L-homocysteine + 2-Octaprenyl-3-methyl-6-methoxy-1,4-benzoquinone ⇌ S-adenosyl-L-methionine + 6-methoxy-2-octaprenyl-1,4-benzoquinone | intracellular | 2.1.1.163, 2.1.1.201 | XFLM_09115 | -
R04989 | 2-methoxy-6-(all-trans-octaprenyl)phenol + dioxygen + NADPH ⇌ 6-methoxy-2-octaprenyl-1,4-benzoquinone + H2O + NADP(+) | intracellular | 1.14.13.- | XFLM_03640 | -
R04984 | H(+) + H2O + NADP(+) + 2-Hexaprenyl-3-methyl-5-hydroxy-6-methoxy-1,4-benzoquinone ⇌ H(+) + dioxygen + NADPH + 2-Hexaprenyl-3-methyl-6-methoxy-1,4-benzoquinone | intracellular | 1.14.13.- | XFLM_09360 | -
R06859 | H(+) + Phylloquinone + S-adenosyl-L-homocysteine ⇌ S-adenosyl-L-methionine + demethylphylloquinone | intracellular | 2.1.1.163 | XFLM_09115 | -
S-adenosyl-L-methione:demethylmenaquinone methyltransferase | H(+) + S-adenosyl-L-homocysteine + Menaquinone ⇌ S-adenosyl-L-methionine + 2-Demethylmenaquinone | intracellular | 2.1.1.163 | XFLM_09115 | -
L-tyrosine:2-oxoglutarate aminotransferase | 2-oxoglutarate + L-tyrosine zwitterion ⇌ 3-(4-hydroxyphenyl)pyruvate + L-glutamate | intracellular | 2.6.1.1, 2.6.1.5, 2.6.1.57, 2.6.1.9 | XFLM_00390 or XFLM_05365 | -
Polyisopentenylpyrolinate:4-hydroxybenzoate nonaprenyltransferase | H(+) + diphosphate(3-) + 4-Hydroxy-3-polyprenylbenzoate ⇌ 4-hydroxybenzoate + all-trans-Polyprenyl diphosphate | intracellular | 2.5.1.-, 2.5.1.39 | XFLM_05490 | -
all-trans-octaprenyl-diphosphate:4-hydroxybenzoate 3-octaprenyltransferase | 4-hydroxybenzoate + all-trans-Octaprenyl diphosphate ⇌ diphosphate(3-) + 4-hydroxy-3-octaprenylbenzoate | intracellular | 2.5.1.-, 2.5.1.39 | XFLM_05490 | -